Nucleotide interconversion in Helicobacter pylori Hp A 9
Subsystem of AGORA2 Helicobacter pylori Hp A 9, a genome-scale metabolic model of Helicobacter pylori Hp A 9, version 2.01. It holds 52 reactions and 29 genes.
Reactions are grouped by the subsystem they have in other AGORA2 strains.

- 2,3-cyclic UMP(1-) + H2O => 3-UMP(2-) + H+ in the cytoplasm. 2,3-Cyclic UMP 3-nucleotidohydrolase (EC 3.1.4.16), encoded by WP_001228579.1 or AYS31_RS00680.
- 2,3-Cyclic CMP + H2O => 3-cmp + H+ in the cytoplasm. 2,3-Cyclic CMP 3-nucleotidohydrolase (EC 3.1.4.16), encoded by WP_001228579.1 or AYS31_RS00680.
- 2,3-Cyclic AMP + H2O => 3-AMP(2-) + H+ in the cytoplasm. 2,3-Cyclic AMP 3-nucleotidohydrolase (EC 3.1.4.16), encoded by WP_001228579.1 or AYS31_RS00680.
- 2,3-Cyclic GMP + H2O => 3-GMP + H+ in the cytoplasm. 2,3-Cyclic GMP 3-nucleotidohydrolase (EC 3.1.4.16), encoded by WP_001228579.1 or AYS31_RS00680.
- AMP + ATP <=> 2 ADP in the cytoplasm. Adenylate Kinase (EC 2.7.4.3), encoded by 992034.3.1069_17.peg.
- AMP + triphosphate(5-) <=> ADP + Diphosphate in the cytoplasm. adenylate kinase (Inorganic triphosphate) (EC 2.7.4.3), encoded by AYS31_RS05045 or WP_000811283.1.
- AMP + GTP <=> ADP + GDP in the cytoplasm. Adentylate Kinase (GTP) (EC 2.7.4.10, 2.7.4.4), encoded by 992034.3.1069_17.peg.
- Adenosine + ATP => ADP + AMP + H+ in the cytoplasm. Adenosine Kinase (EC 2.7.1.20, 2.7.1.74), encoded by WP_000601280.1 or AYS31_RS03110.
- H2O + adenosine 3,5-bismonophosphate(4-) => AMP + phosphate in the cytoplasm. 3, 5-Bisphosphate Nucleotidase (EC 3.1.3.7, 3.1.3.97), no gene assigned.
- ATP + CMP <=> ADP + CDP in the cytoplasm. Cytidylate Kinase (CMP) (EC 2.7.4.14, 2.7.4.25), no gene assigned.
- AMP + CTP <=> ADP + CDP in the cytoplasm. adenylate kinase (CTP), encoded by 992034.3.1069_17.peg.
- ATP + CDP <=> ADP + CTP in the cytoplasm. Nucleoside-Diphosphate Kinase (ATP:CDP) (EC 2.7.4.6), encoded by AYS31_RS01140 or WP_000813746.1.
- CTP + H2O + H+ => Ammonium + UTP in the cytoplasm. dCTP deaminase (EC 3.5.4.13), encoded by AYS31_RS01865 or WP_000523117.1.
- ATP + Ammonium + UTP => ADP + CTP + 2 H+ + phosphate in the cytoplasm. CTP Synthase (NH3) (EC 6.3.4.2), encoded by AYS31_RS03995.
- ATP + UDP <=> ADP + UTP in the cytoplasm. Nucleoside-Diphosphate Kinase (ATP:UDP) (EC 2.7.4.6), encoded by 992034.3.242_16.peg.
- AMP + UTP <=> ADP + UDP in the cytoplasm. Uridine triphosphate:AMP phosphotransferase (EC 2.7.4.10), encoded by 992034.3.1069_17.peg.
- CDP + Reduced thioredoxin => dCDP + H2O + Oxidized thioredoxin in the cytoplasm. Ribonucleoside-Diphosphate Reductase (CDP) (EC 1.17.4.1), encoded by AYS31_RS01815 or AYS31_RS05340.
- AMP + dCTP <=> ADP + dCDP in the cytoplasm. adenylate kinase (dCTP), encoded by 992034.3.1069_17.peg.
- ATP + dCDP <=> ADP + dCTP in the cytoplasm. Nucleoside-Diphosphate Kinase (ATP:dCDP) (EC 2.7.4.6), encoded by AYS31_RS01140 or WP_000813746.1.
- dCTP + H2O + H+ => dUTP + Ammonium in the cytoplasm. dCTP deaminase (EC 3.5.4.13), encoded by AYS31_RS01865 or WP_000523117.1.
- AMP + dUTP <=> ADP + dUDP in the cytoplasm. adenylate kinase (dUTP), encoded by 992034.3.1069_17.peg.
- ATP + dUDP <=> ADP + dUTP in the cytoplasm. Nucleoside-Diphosphate Kinase (ATP:dUDP) (EC 2.7.4.6), encoded by AYS31_RS01140 or WP_000813746.1.
- ATP + dUMP <=> ADP + dUDP in the cytoplasm. ATP:dUMP Phosphotransferase (EC 3.2.1.18), encoded by AYS31_RS03890 or WP_000551229.1 or WP_000289691.1.
- ATP + dGMP <=> ADP + dGDP in the cytoplasm. Deoxyguanylate Kinase (dGMP:ATP) (EC 2.7.4.12, 2.7.4.13, 2.7.4.8), encoded by WP_000551229.1 or AYS31_RS03890 or WP_000551229.1 or AYS31_RS03890.
- AMP + dGTP <=> ADP + dGDP in the cytoplasm. adenylate kinase (dGTP), encoded by 992034.3.1069_17.peg.
- ATP + dGDP <=> ADP + dGTP in the cytoplasm. Nucleoside-Diphosphate Kinase (ATP:dGDP) (EC 2.7.4.6), encoded by AYS31_RS01140 or WP_000813746.1.
- Deoxyuridine + phosphate <=> 2-Deoxy-D-ribose 1-phosphate + uracil in the cytoplasm. Deoxyuridine Phosphorylase (EC 2.4.2.1, 2.4.2.2, 2.4.2.3, 2.4.2.4), encoded by AYS31_RS06035 or WP_000922964.1 or WP_000725382.1 or WP_000187714.1.
- ATP + GDP <=> ADP + GTP in the cytoplasm. Nucleoside-Diphosphate Kinase (ATP:GDP) (EC 2.7.4.6), encoded by AYS31_RS01140 or WP_000813746.1.
- ATP + dIDP <=> ADP + dITP(4-) in the cytoplasm. Nucleoside-Diphosphate Kinase (ATP:DIDP) (EC 2.7.4.6), encoded by WP_000813746.1.
- ATP + IDP(3-) <=> ADP + ITP(3-) in the cytoplasm. Nucleoside-Diphosphate Kinase (ATP:IDP) (EC 2.7.4.6), encoded by AYS31_RS01140 or WP_000813746.1.
- ATP + Nucleoside phosphate <=> ADP + Nucleoside diphosphate in the cytoplasm. ATP:nucleoside-phosphate phosphotransferase, encoded by WP_000551229.1 or AYS31_RS03890.
- H2O + Guanosine 3,5-bis(diphosphate) => GDP + Diphosphate in the cytoplasm. guanosine-3,5-bis(diphosphate) 3-diphosphatase (EC 3.1.7.2), encoded by AYS31_RS02825.
- Adenosine + phosphate <=> Adenine + alpha-D-Ribose 1-phosphate in the cytoplasm. Purine-Nucleoside Phosphorylase (Adenosine) (EC 2.4.2.1), encoded by AYS31_RS06035 or WP_000922964.1 or WP_000725382.1 or WP_000187714.1.
- phosphate + xanthosine <=> alpha-D-Ribose 1-phosphate + Xanthine in the cytoplasm. Purine-Nucleoside Phosphorylase (Xanthosine) (EC 2.4.2.-, 2.4.2.1), encoded by AYS31_RS06035 or WP_000187714.1 or WP_000725382.1 or WP_000922964.1.
- ADP + Reduced thioredoxin => dADP + H2O + Oxidized thioredoxin in the cytoplasm. Ribonucleoside-Diphosphate Reductase (ADP) (EC 1.17.4.1), encoded by AYS31_RS01815 or AYS31_RS05340.
- AMP + dATP <=> ADP + dADP in the cytoplasm. adenylate kinase (dATP), encoded by 992034.3.1069_17.peg.
- dATP + GMP <=> dADP + GDP in the cytoplasm. guanylate kinase (GMPdATP) (EC 2.7.4.8), encoded by WP_000551229.1 or AYS31_RS03890.
- ATP + dADP <=> ADP + dATP in the cytoplasm. Nucleoside-Diphosphate Kinase (ATP:dADP) (EC 2.7.4.6), encoded by AYS31_RS01140 or WP_000813746.1.
- ATP + dAMP(2-) <=> ADP + dADP in the cytoplasm. ATP:AMP Phosphotransferase Ec:2.7.4.11, encoded by AYS31_RS05045 or WP_000811283.1.
- GDP + Reduced thioredoxin => dGDP + H2O + Oxidized thioredoxin in the cytoplasm. Ribonucleoside-Diphosphate Reductase (GDP) (EC 1.17.4.1), encoded by AYS31_RS01815 or AYS31_RS05340.
- Reduced thioredoxin + UDP => dUDP + H2O + Oxidized thioredoxin in the cytoplasm. Ribonucleoside-Diphosphate Reductase (UDP) (EC 1.17.4.1), encoded by AYS31_RS01815 or AYS31_RS05340.
- ATP + H+ + sulfate => 5-adenylyl sulfate(2-) + Diphosphate in the cytoplasm. Sulfate Adenylyltransferase (EC 2.7.7.4), encoded by 992034.3.640_11.peg.
- dUMP + 5,10-Methylenetetrahydrofolate => 7,8-Dihydrofolate + dTMP in the cytoplasm. Thymidylate Synthase (EC 2.1.1.45), no gene assigned.
- ATP + dTMP => ADP + dTDP in the cytoplasm. DTMP Kinase (EC 2.7.4.12, 2.7.4.13, 2.7.4.9), encoded by AYS31_RS07615 or WP_000289691.1.
- AMP + dTTP <=> ADP + dTDP in the cytoplasm. adenylate kinase (dTTP), encoded by 992034.3.1069_17.peg.
- ATP + dTDP <=> ADP + dTTP in the cytoplasm. Nucleoside-Diphosphate Kinase (ATP:dTDP) (EC 2.7.4.6), encoded by AYS31_RS01140 or WP_000813746.1.
- ATP + UMP <=> ADP + UDP in the cytoplasm. UMP Kinase (EC 2.7.4.14, 2.7.4.22, 2.7.4.4), encoded by WP_000811283.1 or AYS31_RS05045 or AYS31_RS03890 or WP_000551229.1.
- L-aspartate + GTP + IMP => N6-(1,2-Dicarboxyethyl)-AMP + GDP + 2 H+ + phosphate in the cytoplasm. Adenylosuccinate Synthase (EC 6.3.4.4), encoded by 992034.3.301.peg.
- ATP + GMP <=> ADP + GDP in the cytoplasm. Guanylate Kinase (GMP:ATP) (EC 2.7.4.8), encoded by WP_000551229.1 or AYS31_RS03890 or AYS31_RS03890 or WP_000551229.1.
- GMP + 2 H+ + NADPH => IMP + NADP+ + Ammonium in the cytoplasm. GMP Reductase (EC 1.7.1.7), encoded by 992034.3.681.peg.
- H2O + IMP + NAD+ => H+ + NADH + Xanthosine 5-phosphate in the cytoplasm. IMP Dehydrogenase (EC 1.1.1.205), encoded by 992034.3.428_19.peg.
- ATP + L-glutamine + H2O + Xanthosine 5-phosphate => AMP + L-glutamate + GMP + 2 H+ + Diphosphate in the cytoplasm. GMP Synthase (EC 6.3.5.2), encoded by 992034.3.657_17.peg.

Genes: WP_001228579.1, AYS31_RS00680, 992034.3.1069_17.peg, AYS31_RS05045, WP_000811283.1, WP_000601280.1, AYS31_RS03110, 992034.3.301.peg, AYS31_RS03995, AYS31_RS01865, WP_000523117.1, WP_000551229.1, AYS31_RS03890, AYS31_RS07615, WP_000289691.1, AYS31_RS06035, WP_000922964.1, WP_000725382.1, WP_000187714.1, 992034.3.681.peg, 992034.3.657_17.peg, 992034.3.428_19.peg, AYS31_RS01140, WP_000813746.1, 992034.3.242_16.peg, AYS31_RS02825, AYS31_RS01815, AYS31_RS05340, 992034.3.640_11.peg